Pathway: Metabolic pathways - Kerstersia gyiorum (part 1 of 7)
KEGG pathway kgy01100
Organism: Kerstersia gyiorum (Prokaryotes > Bacteria > Betaproteobacteria > Kerstersia)
The steps and any description are KEGG's general ones. This genome's genes are matched to them by orthology.
Class: Pathway map

Fatty acid biosynthesis, elongation (module M00083, complete in this genome)
1) Acetyl-[acyl-carrier protein] + Malonyl-[acyl-carrier protein] <=> Acetoacetyl-[acp]. Acetyl-[acyl-carrier protein] + Malonyl-[acyl-carrier protein] <=> Acetoacetyl-[acp] + CO2 + Acyl-carrier protein (R04355, EC 2.3.1.179). Catalysed by 3-oxoacyl-[acyl-carrier-protein] synthase II: fabF (EHF36_13765).
2) Acetoacetyl-[acp] <=> (3R)-3-Hydroxybutanoyl-[acyl-carrier protein]. (3R)-3-Hydroxybutanoyl-[acyl-carrier protein] + NADP+ <=> Acetoacetyl-[acp] + NADPH + H+ (R04533, EC 1.1.1.100). Catalysed by 3-oxoacyl-[acyl-carrier protein] reductase: EHF36_00110, EHF36_11385, EHF36_12740, fabG (EHF36_13775).
3) (3R)-3-Hydroxybutanoyl-[acyl-carrier protein] <=> But-2-enoyl-[acyl-carrier protein]. (3R)-3-Hydroxybutanoyl-[acyl-carrier protein] <=> But-2-enoyl-[acyl-carrier protein] + H2O (R04428, EC 4.2.1.59). Catalysed by 3-hydroxyacyl-[acyl-carrier-protein] dehydratase: fabZ (EHF36_08620).
4) But-2-enoyl-[acyl-carrier protein] <=> Butyryl-[acp]. Butyryl-[acp] + NAD+ <=> But-2-enoyl-[acyl-carrier protein] + NADH + H+ (R04429, EC 1.3.1.9). Catalysed by enoyl-[acyl-carrier protein] reductase I: fabI (EHF36_09920), fabI (EHF36_15475). Alternatively: Butyryl-[acp] + NADP+ <=> But-2-enoyl-[acyl-carrier protein] + NADPH + H+ (R04430, EC 1.3.1.10). Catalysed by enoyl-[acyl-carrier protein] reductase I: fabI.
5) Butyryl-[acp] + Malonyl-[acyl-carrier protein] <=> 3-Oxohexanoyl-[acp]. Butyryl-[acp] + Malonyl-[acyl-carrier protein] <=> 3-Oxohexanoyl-[acp] + CO2 + Acyl-carrier protein (R04952, EC 2.3.1.179). Catalysed by 3-oxoacyl-[acyl-carrier-protein] synthase II: fabF.
6) 3-Oxohexanoyl-[acp] <=> (3R)-3-Hydroxyhexanoyl-[acyl-carrier protein]. (3R)-3-Hydroxyhexanoyl-[acyl-carrier protein] + NADP+ <=> 3-Oxohexanoyl-[acp] + NADPH + H+ (R04953, EC 1.1.1.100). Catalysed by 3-oxoacyl-[acyl-carrier protein] reductase: EHF36_00110, EHF36_11385, EHF36_12740, fabG.
7) (3R)-3-Hydroxyhexanoyl-[acyl-carrier protein] <=> trans-Hex-2-enoyl-[acp]. (3R)-3-Hydroxyhexanoyl-[acyl-carrier protein] <=> trans-Hex-2-enoyl-[acp] + H2O (R04954, EC 4.2.1.59). Catalysed by 3-hydroxyacyl-[acyl-carrier-protein] dehydratase: fabZ.
8) trans-Hex-2-enoyl-[acp] <=> Hexanoyl-[acp]. Hexanoyl-[acp] + NAD+ <=> trans-Hex-2-enoyl-[acp] + NADH + H+ (R04955, EC 1.3.1.9). Catalysed by enoyl-[acyl-carrier protein] reductase I: fabI. Alternatively: Hexanoyl-[acp] + NADP+ <=> trans-Hex-2-enoyl-[acp] + NADPH + H+ (R04956, EC 1.3.1.10). Catalysed by enoyl-[acyl-carrier protein] reductase I: fabI.
9) Hexanoyl-[acp] + Malonyl-[acyl-carrier protein] <=> 3-Oxooctanoyl-[acp]. Hexanoyl-[acp] + Malonyl-[acyl-carrier protein] <=> 3-Oxooctanoyl-[acp] + CO2 + Acyl-carrier protein (R04957, EC 2.3.1.179). Catalysed by 3-oxoacyl-[acyl-carrier-protein] synthase II: fabF.
10) 3-Oxooctanoyl-[acp] <=> (3R)-3-Hydroxyoctanoyl-[acyl-carrier protein]. (3R)-3-Hydroxyoctanoyl-[acyl-carrier protein] + NADP+ <=> 3-Oxooctanoyl-[acp] + NADPH + H+ (R04536, EC 1.1.1.100). Catalysed by 3-oxoacyl-[acyl-carrier protein] reductase: EHF36_00110, EHF36_11385, EHF36_12740, fabG.
11) (3R)-3-Hydroxyoctanoyl-[acyl-carrier protein] <=> trans-Oct-2-enoyl-[acp]. (3R)-3-Hydroxyoctanoyl-[acyl-carrier protein] <=> trans-Oct-2-enoyl-[acp] + H2O (R04537, EC 4.2.1.59). Catalysed by 3-hydroxyacyl-[acyl-carrier-protein] dehydratase: fabZ.
12) trans-Oct-2-enoyl-[acp] <=> Octanoyl-[acp]. Octanoyl-[acp] + NAD+ <=> trans-Oct-2-enoyl-[acp] + NADH + H+ (R04958, EC 1.3.1.9). Catalysed by enoyl-[acyl-carrier protein] reductase I: fabI. Alternatively: Octanoyl-[acp] + NADP+ <=> trans-Oct-2-enoyl-[acp] + NADPH + H+ (R04959, EC 1.3.1.10). Catalysed by enoyl-[acyl-carrier protein] reductase I: fabI.
13) Octanoyl-[acp] + Malonyl-[acyl-carrier protein] <=> 3-Oxodecanoyl-[acp]. Octanoyl-[acp] + Malonyl-[acyl-carrier protein] <=> 3-Oxodecanoyl-[acp] + CO2 + Acyl-carrier protein (R04960, EC 2.3.1.179). Catalysed by 3-oxoacyl-[acyl-carrier-protein] synthase II: fabF.
14) 3-Oxodecanoyl-[acp] <=> (3R)-3-Hydroxydecanoyl-[acyl-carrier protein]. (3R)-3-Hydroxydecanoyl-[acyl-carrier protein] + NADP+ <=> 3-Oxodecanoyl-[acp] + NADPH (R04534, EC 1.1.1.100). Catalysed by 3-oxoacyl-[acyl-carrier protein] reductase: EHF36_00110, EHF36_11385, EHF36_12740, fabG.
15) (3R)-3-Hydroxydecanoyl-[acyl-carrier protein] <=> trans-Dec-2-enoyl-[acp]. (3R)-3-Hydroxydecanoyl-[acyl-carrier protein] <=> trans-Dec-2-enoyl-[acp] + H2O (R04535, EC 4.2.1.59). Catalysed by 3-hydroxyacyl-[acyl-carrier-protein] dehydratase: fabZ.
16) trans-Dec-2-enoyl-[acp] <=> Decanoyl-[acp]. Decanoyl-[acp] + NAD+ <=> trans-Dec-2-enoyl-[acp] + NADH + H+ (R04961, EC 1.3.1.9). Catalysed by enoyl-[acyl-carrier protein] reductase I: fabI. Alternatively: Decanoyl-[acp] + NADP+ <=> trans-Dec-2-enoyl-[acp] + NADPH + H+ (R04962, EC 1.3.1.10). Catalysed by enoyl-[acyl-carrier protein] reductase I: fabI.
17) Decanoyl-[acp] + Malonyl-[acyl-carrier protein] <=> 3-Oxododecanoyl-[acp]. Decanoyl-[acp] + Malonyl-[acyl-carrier protein] <=> 3-Oxododecanoyl-[acp] + CO2 + Acyl-carrier protein (R04963, EC 2.3.1.179). Catalysed by 3-oxoacyl-[acyl-carrier-protein] synthase II: fabF.
18) 3-Oxododecanoyl-[acp] <=> (3R)-3-Hydroxydodecanoyl-[acyl-carrier protein]. (3R)-3-Hydroxydodecanoyl-[acyl-carrier protein] + NADP+ <=> 3-Oxododecanoyl-[acp] + NADPH + H+ (R04964, EC 1.1.1.100). Catalysed by 3-oxoacyl-[acyl-carrier protein] reductase: EHF36_00110, EHF36_11385, EHF36_12740, fabG.
19) (3R)-3-Hydroxydodecanoyl-[acyl-carrier protein] <=> trans-Dodec-2-enoyl-[acp]. (3R)-3-Hydroxydodecanoyl-[acyl-carrier protein] <=> trans-Dodec-2-enoyl-[acp] + H2O (R04965, EC 4.2.1.59). Catalysed by 3-hydroxyacyl-[acyl-carrier-protein] dehydratase: fabZ.
20) trans-Dodec-2-enoyl-[acp] <=> Dodecanoyl-[acyl-carrier protein]. Dodecanoyl-[acyl-carrier protein] + NAD+ <=> trans-Dodec-2-enoyl-[acp] + NADH + H+ (R04724, EC 1.3.1.9). Catalysed by enoyl-[acyl-carrier protein] reductase I: fabI. Alternatively: Dodecanoyl-[acyl-carrier protein] + NADP+ <=> trans-Dodec-2-enoyl-[acp] + NADPH + H+ (R04725, EC 1.3.1.10). Catalysed by enoyl-[acyl-carrier protein] reductase I: fabI.
21) Dodecanoyl-[acyl-carrier protein] + Malonyl-[acyl-carrier protein] <=> 3-Oxotetradecanoyl-[acp]. Dodecanoyl-[acyl-carrier protein] + Malonyl-[acyl-carrier protein] <=> 3-Oxotetradecanoyl-[acp] + CO2 + Acyl-carrier protein (R04726, EC 2.3.1.179). Catalysed by 3-oxoacyl-[acyl-carrier-protein] synthase II: fabF.
22) 3-Oxotetradecanoyl-[acp] <=> (3R)-3-Hydroxytetradecanoyl-[acyl-carrier protein]. (3R)-3-Hydroxytetradecanoyl-[acyl-carrier protein] + NADP+ <=> 3-Oxotetradecanoyl-[acp] + NADPH + H+ (R04566, EC 1.1.1.100). Catalysed by 3-oxoacyl-[acyl-carrier protein] reductase: EHF36_00110, EHF36_11385, EHF36_12740, fabG.
23) (3R)-3-Hydroxytetradecanoyl-[acyl-carrier protein] <=> trans-Tetradec-2-enoyl-[acp]. (3R)-3-Hydroxytetradecanoyl-[acyl-carrier protein] <=> trans-Tetradec-2-enoyl-[acp] + H2O (R04568, EC 4.2.1.59). Catalysed by 3-hydroxyacyl-[acyl-carrier-protein] dehydratase: fabZ.
24) trans-Tetradec-2-enoyl-[acp] <=> Tetradecanoyl-[acp]. Tetradecanoyl-[acp] + NAD+ <=> trans-Tetradec-2-enoyl-[acp] + NADH + H+ (R04966, EC 1.3.1.9). Catalysed by enoyl-[acyl-carrier protein] reductase I: fabI. Alternatively: Tetradecanoyl-[acp] + NADP+ <=> trans-Tetradec-2-enoyl-[acp] + NADPH + H+ (R04967, EC 1.3.1.10). Catalysed by enoyl-[acyl-carrier protein] reductase I: fabI.
25) Tetradecanoyl-[acp] + Malonyl-[acyl-carrier protein] <=> 3-Oxohexadecanoyl-[acp]. Tetradecanoyl-[acp] + Malonyl-[acyl-carrier protein] <=> 3-Oxohexadecanoyl-[acp] + CO2 + Acyl-carrier protein (R04968, EC 2.3.1.179). Catalysed by 3-oxoacyl-[acyl-carrier-protein] synthase II: fabF.
26) 3-Oxohexadecanoyl-[acp] <=> (3R)-3-Hydroxypalmitoyl-[acyl-carrier protein]. (3R)-3-Hydroxypalmitoyl-[acyl-carrier protein] + NADP+ <=> 3-Oxohexadecanoyl-[acp] + NADPH + H+ (R04543, EC 1.1.1.100). Catalysed by 3-oxoacyl-[acyl-carrier protein] reductase: EHF36_00110, EHF36_11385, EHF36_12740, fabG.
27) (3R)-3-Hydroxypalmitoyl-[acyl-carrier protein] <=> trans-Hexadec-2-enoyl-[acp]. (3R)-3-Hydroxypalmitoyl-[acyl-carrier protein] <=> trans-Hexadec-2-enoyl-[acp] + H2O (R04544, EC 4.2.1.59). Catalysed by 3-hydroxyacyl-[acyl-carrier-protein] dehydratase: fabZ.
28) trans-Hexadec-2-enoyl-[acp] <=> Hexadecanoyl-[acp]. Hexadecanoyl-[acp] + NAD+ <=> trans-Hexadec-2-enoyl-[acp] + NADH + H+ (R04969, EC 1.3.1.9). Catalysed by enoyl-[acyl-carrier protein] reductase I: fabI. Alternatively: Hexadecanoyl-[acp] + NADP+ <=> trans-Hexadec-2-enoyl-[acp] + NADPH + H+ (R04970, EC 1.3.1.10). Catalysed by enoyl-[acyl-carrier protein] reductase I: fabI.

beta-Oxidation (module M00087, complete in this genome)
1) Palmitoyl-CoA <=> trans-Hexadec-2-enoyl-CoA. Palmitoyl-CoA + FAD <=> trans-Hexadec-2-enoyl-CoA + FADH2 (R01279, EC 1.3.99.-). Catalysed by acyl-CoA dehydrogenase: EHF36_02275.
2) trans-Hexadec-2-enoyl-CoA <=> (S)-3-Hydroxyhexadecanoyl-CoA. (S)-3-Hydroxyhexadecanoyl-CoA <=> trans-Hexadec-2-enoyl-CoA + H2O (R04738, EC 4.2.1.17). Catalysed by 3-hydroxyacyl-CoA dehydrogenase / enoyl-CoA hydratase / 3-hydroxybutyryl-CoA epimerase: EHF36_02285.
3) (S)-3-Hydroxyhexadecanoyl-CoA <=> 3-Oxopalmitoyl-CoA. (S)-3-Hydroxyhexadecanoyl-CoA + NAD+ <=> 3-Oxopalmitoyl-CoA + NADH + H+ (R04737, EC 1.1.1.35). Catalysed by 3-hydroxyacyl-CoA dehydrogenase: EHF36_10590; 3-hydroxyacyl-CoA dehydrogenase / enoyl-CoA hydratase / 3-hydroxybutyryl-CoA epimerase: EHF36_02285; 3-hydroxyacyl-CoA dehydrogenase: EHF36_02295, EHF36_03900, EHF36_12115, EHF36_13515.
4) 3-Oxopalmitoyl-CoA <=> Tetradecanoyl-CoA + Acetyl-CoA. Tetradecanoyl-CoA + Acetyl-CoA <=> CoA + 3-Oxopalmitoyl-CoA (R03991, EC 2.3.1.16). Catalysed by acetyl-CoA acyltransferase: EHF36_02300, EHF36_07015, EHF36_12110.
5) Tetradecanoyl-CoA <=> trans-Tetradec-2-enoyl-CoA. Tetradecanoyl-CoA + FAD <=> trans-Tetradec-2-enoyl-CoA + FADH2 (R03990, EC 1.3.99.-). Catalysed by acyl-CoA dehydrogenase: EHF36_02275.
6) trans-Tetradec-2-enoyl-CoA <=> (S)-3-Hydroxytetradecanoyl-CoA. (S)-3-Hydroxytetradecanoyl-CoA <=> trans-Tetradec-2-enoyl-CoA + H2O (R04740, EC 4.2.1.17). Catalysed by 3-hydroxyacyl-CoA dehydrogenase / enoyl-CoA hydratase / 3-hydroxybutyryl-CoA epimerase: EHF36_02285.
7) (S)-3-Hydroxytetradecanoyl-CoA <=> 3-Oxotetradecanoyl-CoA. (S)-3-Hydroxytetradecanoyl-CoA + NAD+ <=> 3-Oxotetradecanoyl-CoA + NADH (R04739, EC 1.1.1.35). Catalysed by 3-hydroxyacyl-CoA dehydrogenase: EHF36_10590; 3-hydroxyacyl-CoA dehydrogenase / enoyl-CoA hydratase / 3-hydroxybutyryl-CoA epimerase: EHF36_02285; 3-hydroxyacyl-CoA dehydrogenase: EHF36_02295, EHF36_03900, EHF36_12115, EHF36_13515.
8) 3-Oxotetradecanoyl-CoA <=> Lauroyl-CoA + Acetyl-CoA. Lauroyl-CoA + Acetyl-CoA <=> CoA + 3-Oxotetradecanoyl-CoA (R03858, EC 2.3.1.16). Catalysed by acetyl-CoA acyltransferase: EHF36_02300, EHF36_07015, EHF36_12110.
9) Lauroyl-CoA <=> 2-trans-Dodecenoyl-CoA. Lauroyl-CoA + FAD <=> 2-trans-Dodecenoyl-CoA + FADH2 (R03857, EC 1.3.99.-). Catalysed by acyl-CoA dehydrogenase: EHF36_02275.
10) 2-trans-Dodecenoyl-CoA <=> (S)-3-Hydroxydodecanoyl-CoA. (S)-3-Hydroxydodecanoyl-CoA <=> 2-trans-Dodecenoyl-CoA + H2O (R04170, EC 4.2.1.17). Catalysed by 3-hydroxyacyl-CoA dehydrogenase / enoyl-CoA hydratase / 3-hydroxybutyryl-CoA epimerase: EHF36_02285.
11) (S)-3-Hydroxydodecanoyl-CoA <=> 3-Oxododecanoyl-CoA. (S)-3-Hydroxydodecanoyl-CoA + NAD+ <=> 3-Oxododecanoyl-CoA + NADH + H+ (R04741, EC 1.1.1.35). Catalysed by 3-hydroxyacyl-CoA dehydrogenase: EHF36_10590; 3-hydroxyacyl-CoA dehydrogenase / enoyl-CoA hydratase / 3-hydroxybutyryl-CoA epimerase: EHF36_02285; 3-hydroxyacyl-CoA dehydrogenase: EHF36_02295, EHF36_03900, EHF36_12115, EHF36_13515.
12) 3-Oxododecanoyl-CoA <=> Decanoyl-CoA + Acetyl-CoA. Decanoyl-CoA + Acetyl-CoA <=> CoA + 3-Oxododecanoyl-CoA (R04742, EC 2.3.1.16). Catalysed by acetyl-CoA acyltransferase: EHF36_02300, EHF36_07015, EHF36_12110.
13) Decanoyl-CoA <=> trans-Dec-2-enoyl-CoA. Decanoyl-CoA + FAD <=> trans-Dec-2-enoyl-CoA + FADH2 (R04754, EC 1.3.99.-). Catalysed by acyl-CoA dehydrogenase: EHF36_02275.
14) trans-Dec-2-enoyl-CoA <=> (S)-Hydroxydecanoyl-CoA. (S)-Hydroxydecanoyl-CoA <=> trans-Dec-2-enoyl-CoA + H2O (R04744, EC 4.2.1.17). Catalysed by 3-hydroxyacyl-CoA dehydrogenase / enoyl-CoA hydratase / 3-hydroxybutyryl-CoA epimerase: EHF36_02285.
15) (S)-Hydroxydecanoyl-CoA <=> 3-Oxodecanoyl-CoA. (S)-Hydroxydecanoyl-CoA + NAD+ <=> 3-Oxodecanoyl-CoA + NADH + H+ (R04743, EC 1.1.1.35). Catalysed by 3-hydroxyacyl-CoA dehydrogenase: EHF36_10590; 3-hydroxyacyl-CoA dehydrogenase: EHF36_02295, EHF36_03900, EHF36_12115, EHF36_13515.
16) 3-Oxodecanoyl-CoA <=> Octanoyl-CoA + Acetyl-CoA. Octanoyl-CoA + Acetyl-CoA <=> CoA + 3-Oxodecanoyl-CoA (R03778, EC 2.3.1.16). Catalysed by acetyl-CoA acyltransferase: EHF36_02300, EHF36_07015, EHF36_12110.
17) Octanoyl-CoA <=> trans-Oct-2-enoyl-CoA. Octanoyl-CoA + FAD <=> trans-Oct-2-enoyl-CoA + FADH2 (R03777, EC 1.3.99.-). Catalysed by acyl-CoA dehydrogenase: EHF36_02275.
18) trans-Oct-2-enoyl-CoA <=> (S)-3-Hydroxyoctanoyl-CoA. (S)-3-Hydroxyoctanoyl-CoA <=> trans-Oct-2-enoyl-CoA + H2O (R04746, EC 4.2.1.17). Catalysed by 3-hydroxyacyl-CoA dehydrogenase / enoyl-CoA hydratase / 3-hydroxybutyryl-CoA epimerase: EHF36_02285.
19) (S)-3-Hydroxyoctanoyl-CoA <=> 3-Oxooctanoyl-CoA. (S)-3-Hydroxyoctanoyl-CoA + NAD+ <=> 3-Oxooctanoyl-CoA + NADH + H+ (R04745, EC 1.1.1.35). Catalysed by 3-hydroxyacyl-CoA dehydrogenase: EHF36_10590; 3-hydroxyacyl-CoA dehydrogenase / enoyl-CoA hydratase / 3-hydroxybutyryl-CoA epimerase: EHF36_02285; 3-hydroxyacyl-CoA dehydrogenase: EHF36_02295, EHF36_03900, EHF36_12115, EHF36_13515.
20) 3-Oxooctanoyl-CoA <=> Hexanoyl-CoA + Acetyl-CoA. Hexanoyl-CoA + Acetyl-CoA <=> CoA + 3-Oxooctanoyl-CoA (R04747, EC 2.3.1.16). Catalysed by acetyl-CoA acyltransferase: EHF36_02300, EHF36_07015, EHF36_12110.
21) Hexanoyl-CoA <=> trans-Hex-2-enoyl-CoA. Hexanoyl-CoA + FAD <=> trans-Hex-2-enoyl-CoA + FADH2 (R04751, EC 1.3.99.-). Catalysed by acyl-CoA dehydrogenase: EHF36_02275.
22) trans-Hex-2-enoyl-CoA <=> (S)-Hydroxyhexanoyl-CoA. (S)-Hydroxyhexanoyl-CoA <=> trans-Hex-2-enoyl-CoA + H2O (R04749, EC 4.2.1.17). Catalysed by 3-hydroxyacyl-CoA dehydrogenase / enoyl-CoA hydratase / 3-hydroxybutyryl-CoA epimerase: EHF36_02285.
23) (S)-Hydroxyhexanoyl-CoA <=> 3-Oxohexanoyl-CoA. (S)-Hydroxyhexanoyl-CoA + NAD+ <=> 3-Oxohexanoyl-CoA + NADH + H+ (R04748, EC 1.1.1.35). Catalysed by 3-hydroxyacyl-CoA dehydrogenase: EHF36_10590; 3-hydroxyacyl-CoA dehydrogenase / enoyl-CoA hydratase / 3-hydroxybutyryl-CoA epimerase: EHF36_02285; 3-hydroxyacyl-CoA dehydrogenase: EHF36_02295, EHF36_03900, EHF36_12115, EHF36_13515.
24) 3-Oxohexanoyl-CoA <=> Butanoyl-CoA + Acetyl-CoA. Acetyl-CoA + Butanoyl-CoA <=> CoA + 3-Oxohexanoyl-CoA (R01177, EC 2.3.1.16, 2.3.1.9). Catalysed by acetyl-CoA C-acetyltransferase: EHF36_02280, EHF36_03770, EHF36_07865, EHF36_09940; acetyl-CoA acyltransferase: EHF36_02300, EHF36_07015, EHF36_12110.
25) Butanoyl-CoA <=> Crotonoyl-CoA. Butanoyl-CoA + FAD <=> FADH2 + Crotonoyl-CoA (R01175, EC 1.3.99.-). Catalysed by acyl-CoA dehydrogenase: EHF36_02275.
26) Crotonoyl-CoA <=> (S)-3-Hydroxybutanoyl-CoA. (S)-3-Hydroxybutanoyl-CoA <=> Crotonoyl-CoA + H2O (R03026, EC 4.2.1.17). Catalysed by 3-hydroxyacyl-CoA dehydrogenase / enoyl-CoA hydratase / 3-hydroxybutyryl-CoA epimerase: EHF36_02285.
27) (S)-3-Hydroxybutanoyl-CoA <=> Acetoacetyl-CoA. (S)-3-Hydroxybutanoyl-CoA + NAD+ <=> Acetoacetyl-CoA + NADH + H+ (R01975, EC 1.1.1.35). Catalysed by 3-hydroxyacyl-CoA dehydrogenase: EHF36_10590; 3-hydroxyacyl-CoA dehydrogenase / enoyl-CoA hydratase / 3-hydroxybutyryl-CoA epimerase: EHF36_02285; 3-hydroxyacyl-CoA dehydrogenase: EHF36_02295, EHF36_03900, EHF36_12115, EHF36_13515.
28) Acetoacetyl-CoA <=> Acetyl-CoA. 2 Acetyl-CoA <=> CoA + Acetoacetyl-CoA (R00238, EC 2.3.1.16, 2.3.1.9). Catalysed by acetyl-CoA C-acetyltransferase: EHF36_02280, EHF36_03770, EHF36_07865, EHF36_09940; acetyl-CoA acyltransferase: EHF36_02300, EHF36_07015, EHF36_12110.

Catechol meta-cleavage, catechol => acetyl-CoA / 4-methylcatechol => propanoyl-CoA (module M00569, complete in this genome)
1) Catechol <=> 2-Hydroxymuconate semialdehyde. Catechol + Oxygen <=> 2-Hydroxymuconate semialdehyde (R00816, EC 1.13.11.2). Catalysed by catechol 2,3-dioxygenase: EHF36_04915.
2) 2-Hydroxymuconate semialdehyde <=> 2-Hydroxymuconate. 2-Hydroxymuconate semialdehyde + NAD+ + H2O <=> 2-Hydroxymuconate + NADH + H+ (R02762, EC 1.2.1.85). Catalysed by aminomuconate-semialdehyde/2-hydroxymuconate-6-semialdehyde dehydrogenase: EHF36_01680, EHF36_16945.
3) 2-Hydroxymuconate <=> gamma-Oxalocrotonate (R03966, EC 5.3.2.6). Catalysed by 4-oxalocrotonate tautomerase: EHF36_01665, EHF36_04875.
4) gamma-Oxalocrotonate <=> 2-Hydroxy-2,4-pentadienoate. gamma-Oxalocrotonate <=> 2-Hydroxy-2,4-pentadienoate + CO2 (R02602, EC 4.1.1.77). Catalysed by 2-oxo-3-hexenedioate decarboxylase: dmpH (EHF36_01670), dmpH (EHF36_04880), EHF36_16935.
Alternative to steps 2-4: 2-Hydroxymuconate semialdehyde <=> 2-Hydroxy-2,4-pentadienoate. 2-Hydroxy-2,4-pentadienoate + Formate <=> 2-Hydroxymuconate semialdehyde + H2O (R02604, EC 3.7.1.9). Catalysed by 2-hydroxymuconate-semialdehyde hydrolase: EHF36_04900.
5) 2-Hydroxy-2,4-pentadienoate <=> 4-Hydroxy-2-oxopentanoate. 2-Hydroxy-2,4-pentadienoate + H2O <=> 4-Hydroxy-2-oxopentanoate (R02601, EC 4.2.1.80). Catalysed by 2-keto-4-pentenoate hydratase: EHF36_16940; 2-oxopent-4-enoate/cis-2-oxohex-4-enoate hydratase: dmpE (EHF36_01675), dmpE (EHF36_04885).
6) 4-Hydroxy-2-oxopentanoate <=> Pyruvate + Acetaldehyde. Acetaldehyde + Pyruvate <=> 4-Hydroxy-2-oxopentanoate (R00750, EC 4.1.3.39). Catalysed by 4-hydroxy 2-oxovalerate aldolase: dmpG (EHF36_03355).
7) Acetaldehyde <=> Acetyl-CoA. Acetaldehyde + CoA + NAD+ <=> Acetyl-CoA + NADH + H+ (R00228, EC 1.2.1.10). Catalysed by acetaldehyde dehydrogenase: EHF36_03360.
8) New starting compound: 4-Methylcatechol <=> 2-Hydroxy-5-methyl-cis,cis-muconic semialdehyde. 4-Methylcatechol + Oxygen <=> 2-Hydroxy-5-methyl-cis,cis-muconic semialdehyde (R05295, EC 1.13.11.2). Catalysed by catechol 2,3-dioxygenase: EHF36_04915.
9) 2-Hydroxy-5-methyl-cis,cis-muconic semialdehyde <=> 2-Hydroxy-5-methyl-cis,cis-muconate. 2-Hydroxy-5-methyl-cis,cis-muconic semialdehyde + NAD+ + H2O <=> 2-Hydroxy-5-methyl-cis,cis-muconate + NADH + H+ (R05353, EC 1.2.1.85). Catalysed by aminomuconate-semialdehyde/2-hydroxymuconate-6-semialdehyde dehydrogenase: EHF36_01680, EHF36_16945.
10) 2-Hydroxy-5-methyl-cis,cis-muconate <=> 2-Oxo-5-methyl-cis-muconate (R05389, EC 5.3.2.6). Catalysed by 4-oxalocrotonate tautomerase: EHF36_01665, EHF36_04875.
11) 2-Oxo-5-methyl-cis-muconate <=> 2-Hydroxy-cis-hex-2,4-dienoate. 2-Oxo-5-methyl-cis-muconate <=> 2-Hydroxy-cis-hex-2,4-dienoate + CO2 (R05374, EC 4.1.1.77). Catalysed by 2-oxo-3-hexenedioate decarboxylase: dmpH, EHF36_16935.
Alternative to steps 9-11: 2-Hydroxy-5-methyl-cis,cis-muconic semialdehyde <=> 2-Hydroxy-cis-hex-2,4-dienoate. 2-Hydroxy-5-methyl-cis,cis-muconic semialdehyde + H2O <=> Formate + 2-Hydroxy-cis-hex-2,4-dienoate (R05865, EC 3.7.1.9). Catalysed by 2-hydroxymuconate-semialdehyde hydrolase: EHF36_04900.
12) 2-Hydroxy-cis-hex-2,4-dienoate <=> 4-Hydroxy-2-oxohexanoic acid. 2-Hydroxy-cis-hex-2,4-dienoate + H2O <=> 4-Hydroxy-2-oxohexanoic acid (R05864, EC 4.2.1.132). Catalysed by 2-oxopent-4-enoate/cis-2-oxohex-4-enoate hydratase: dmpE.
13) 4-Hydroxy-2-oxohexanoic acid <=> Pyruvate + Propanal. Reaction R05298. No gene is listed for this step.
14) Propanal <=> Propanoyl-CoA. Reaction R09097. No gene is listed for this step.

De novo purine biosynthesis, PRPP + glutamine => IMP (module M00048, complete in this genome)
1) 5-Phospho-alpha-D-ribose 1-diphosphate + L-Glutamine <=> 5-Phosphoribosylamine. 5-Phosphoribosylamine + Diphosphate + L-Glutamate <=> L-Glutamine + 5-Phospho-alpha-D-ribose 1-diphosphate + H2O (R01072, EC 2.4.2.14). Catalysed by amidophosphoribosyltransferase: EHF36_08770.
2) 5-Phosphoribosylamine <=> 5'-Phosphoribosylglycinamide. ATP + 5-Phosphoribosylamine + Glycine <=> ADP + Orthophosphate + 5'-Phosphoribosylglycinamide (R04144, EC 6.3.4.13). Catalysed by phosphoribosylamine---glycine ligase: purD (EHF36_04995).
3) 5'-Phosphoribosylglycinamide <=> 5'-Phosphoribosyl-N-formylglycinamide. 10-Formyltetrahydrofolate + 5'-Phosphoribosylglycinamide <=> Tetrahydrofolate + 5'-Phosphoribosyl-N-formylglycinamide (R04325, EC 2.1.2.2). Catalysed by phosphoribosylglycinamide formyltransferase 1: EHF36_07630. Alternatively: Formate + ATP + 5'-Phosphoribosylglycinamide <=> ADP + Orthophosphate + 5'-Phosphoribosyl-N-formylglycinamide (R06974, EC 6.3.1.21). Catalysed by phosphoribosylglycinamide formyltransferase 2: EHF36_01475.
4) 5'-Phosphoribosyl-N-formylglycinamide <=> 2-(Formamido)-N1-(5'-phosphoribosyl)acetamidine. ATP + 5'-Phosphoribosyl-N-formylglycinamide + L-Glutamine + H2O <=> ADP + Orthophosphate + 2-(Formamido)-N1-(5'-phosphoribosyl)acetamidine + L-Glutamate (R04463, EC 6.3.5.3). Catalysed by phosphoribosylformylglycinamidine synthase: EHF36_06780.
5) 2-(Formamido)-N1-(5'-phosphoribosyl)acetamidine <=> Aminoimidazole ribotide. ATP + 2-(Formamido)-N1-(5'-phosphoribosyl)acetamidine <=> ADP + Orthophosphate + Aminoimidazole ribotide (R04208, EC 6.3.3.1). Catalysed by phosphoribosylformylglycinamidine cyclo-ligase: EHF36_06410.
6) Aminoimidazole ribotide <=> 5-Carboxyamino-1-(5-phospho-D-ribosyl)imidazole. ATP + Aminoimidazole ribotide + HCO3- <=> ADP + Orthophosphate + 5-Carboxyamino-1-(5-phospho-D-ribosyl)imidazole (R07404, EC 6.3.4.18). Catalysed by 5-(carboxyamino)imidazole ribonucleotide synthase: EHF36_02770.
7) 5-Carboxyamino-1-(5-phospho-D-ribosyl)imidazole <=> 1-(5-Phospho-D-ribosyl)-5-amino-4-imidazolecarboxylate (R07405, EC 5.4.99.18). Catalysed by 5-(carboxyamino)imidazole ribonucleotide mutase: purE (EHF36_02765).
8) 1-(5-Phospho-D-ribosyl)-5-amino-4-imidazolecarboxylate <=> 1-(5'-Phosphoribosyl)-5-amino-4-(N-succinocarboxamide)-imidazole. ATP + 1-(5-Phospho-D-ribosyl)-5-amino-4-imidazolecarboxylate + L-Aspartate <=> ADP + Orthophosphate + 1-(5'-Phosphoribosyl)-5-amino-4-(N-succinocarboxamide)-imidazole (R04591, EC 6.3.2.6). Catalysed by phosphoribosylaminoimidazole-succinocarboxamide synthase: EHF36_02760.
9) 1-(5'-Phosphoribosyl)-5-amino-4-(N-succinocarboxamide)-imidazole <=> 1-(5'-Phosphoribosyl)-5-amino-4-imidazolecarboxamide. 1-(5'-Phosphoribosyl)-5-amino-4-(N-succinocarboxamide)-imidazole <=> Fumarate + 1-(5'-Phosphoribosyl)-5-amino-4-imidazolecarboxamide (R04559, EC 4.3.2.2). Catalysed by adenylosuccinate lyase: EHF36_05080.
10) 1-(5'-Phosphoribosyl)-5-amino-4-imidazolecarboxamide <=> 1-(5'-Phosphoribosyl)-5-formamido-4-imidazolecarboxamide. 10-Formyltetrahydrofolate + 1-(5'-Phosphoribosyl)-5-amino-4-imidazolecarboxamide <=> Tetrahydrofolate + 1-(5'-Phosphoribosyl)-5-formamido-4-imidazolecarboxamide (R04560, EC 2.1.2.3). Catalysed by phosphoribosylaminoimidazolecarboxamide formyltransferase / IMP cyclohydrolase: purH (EHF36_03630).
11) 1-(5'-Phosphoribosyl)-5-formamido-4-imidazolecarboxamide <=> IMP. IMP + H2O <=> 1-(5'-Phosphoribosyl)-5-formamido-4-imidazolecarboxamide (R01127, EC 3.5.4.10). Catalysed by phosphoribosylaminoimidazolecarboxamide formyltransferase / IMP cyclohydrolase: purH.

Valine/isoleucine biosynthesis, pyruvate => valine / 2-oxobutanoate => isoleucine (module M00019, complete in this genome)
1) Pyruvate <=> (S)-2-Acetolactate. (S)-2-Acetolactate + CO2 <=> 2 Pyruvate (R00226, EC 2.2.1.6). Catalysed by acetolactate synthase I/II/III large subunit: EHF36_01300, EHF36_15160; acetolactate synthase I/III small subunit: ilvN (EHF36_10005).
2) (S)-2-Acetolactate <=> 3-Hydroxy-3-methyl-2-oxobutanoic acid (R05071, EC 1.1.1.86). Catalysed by ketol-acid reductoisomerase: ilvC (EHF36_10000).
3) 3-Hydroxy-3-methyl-2-oxobutanoic acid => (R)-2,3-Dihydroxy-3-methylbutanoate. (R)-2,3-Dihydroxy-3-methylbutanoate + NADP+ <=> 3-Hydroxy-3-methyl-2-oxobutanoic acid + NADPH + H+ (R04440, EC 1.1.1.86). Catalysed by ketol-acid reductoisomerase: ilvC.
Alternative to steps 2-3: (S)-2-Acetolactate => (R)-2,3-Dihydroxy-3-methylbutanoate. (R)-2,3-Dihydroxy-3-methylbutanoate + NADP+ <=> (S)-2-Acetolactate + NADPH + H+ (R04439, EC 1.1.1.86). Catalysed by ketol-acid reductoisomerase: ilvC.
4) (R)-2,3-Dihydroxy-3-methylbutanoate <=> 3-Methyl-2-oxobutanoic acid. (R)-2,3-Dihydroxy-3-methylbutanoate <=> 3-Methyl-2-oxobutanoic acid + H2O (R04441, EC 4.2.1.9). Catalysed by dihydroxy-acid dehydratase: EHF36_01865, EHF36_02170.
5) 3-Methyl-2-oxobutanoic acid <=> L-Valine. L-Valine + 2-Oxoglutarate <=> 3-Methyl-2-oxobutanoic acid + L-Glutamate (R01214, EC 2.6.1.42). Catalysed by branched-chain amino acid aminotransferase: EHF36_13100.
6) New starting compound: 2-Oxobutanoate <=> (S)-2-Aceto-2-hydroxybutanoate. Pyruvate + 2-Oxobutanoate <=> (S)-2-Aceto-2-hydroxybutanoate + CO2 (R08648, EC 2.2.1.6). Catalysed by acetolactate synthase I/II/III large subunit: EHF36_01300, EHF36_15160; acetolactate synthase I/III small subunit: ilvN.
7) (S)-2-Aceto-2-hydroxybutanoate <=> (R)-3-Hydroxy-3-methyl-2-oxopentanoate (R05069, EC 1.1.1.86). Catalysed by ketol-acid reductoisomerase: ilvC.
8) (R)-3-Hydroxy-3-methyl-2-oxopentanoate => (R)-2,3-Dihydroxy-3-methylpentanoate. (R)-2,3-Dihydroxy-3-methylpentanoate + NADP+ <=> (R)-3-Hydroxy-3-methyl-2-oxopentanoate + NADPH + H+ (R05068, EC 1.1.1.86). Catalysed by ketol-acid reductoisomerase: ilvC.
9) (R)-2,3-Dihydroxy-3-methylpentanoate <=> (S)-3-Methyl-2-oxopentanoic acid. (R)-2,3-Dihydroxy-3-methylpentanoate <=> (S)-3-Methyl-2-oxopentanoic acid + H2O (R05070, EC 4.2.1.9). Catalysed by dihydroxy-acid dehydratase: EHF36_01865, EHF36_02170.
10) (S)-3-Methyl-2-oxopentanoic acid <=> L-Isoleucine. L-Isoleucine + 2-Oxoglutarate <=> (S)-3-Methyl-2-oxopentanoic acid + L-Glutamate (R02199, EC 2.6.1.42). Catalysed by branched-chain amino acid aminotransferase: EHF36_13100.

Lysine biosynthesis, succinyl-DAP pathway, aspartate => lysine (module M00016, complete in this genome)
1) L-Aspartate <=> 4-Phospho-L-aspartate. ATP + L-Aspartate <=> ADP + 4-Phospho-L-aspartate (R00480, EC 2.7.2.4). Catalysed by aspartate kinase: EHF36_12035.
2) 4-Phospho-L-aspartate <=> L-Aspartate 4-semialdehyde. L-Aspartate 4-semialdehyde + Orthophosphate + NADP+ <=> 4-Phospho-L-aspartate + NADPH + H+ (R02291, EC 1.2.1.11). Catalysed by aspartate-semialdehyde dehydrogenase: asd (EHF36_05680).
3) L-Aspartate 4-semialdehyde <=> (2S,4S)-4-Hydroxy-2,3,4,5-tetrahydrodipicolinate. L-Aspartate 4-semialdehyde + Pyruvate <=> (2S,4S)-4-Hydroxy-2,3,4,5-tetrahydrodipicolinate + H2O (R10147, EC 4.3.3.7). Catalysed by 4-hydroxy-tetrahydrodipicolinate synthase: EHF36_13125, EHF36_13560.
4) (2S,4S)-4-Hydroxy-2,3,4,5-tetrahydrodipicolinate <=> 2,3,4,5-Tetrahydrodipicolinate. 2,3,4,5-Tetrahydrodipicolinate + NAD+ + H2O <=> (2S,4S)-4-Hydroxy-2,3,4,5-tetrahydrodipicolinate + NADH + H+ (R04198, EC 1.17.1.8). Catalysed by 4-hydroxy-tetrahydrodipicolinate reductase: EHF36_04745. Alternatively: 2,3,4,5-Tetrahydrodipicolinate + NADP+ + H2O <=> (2S,4S)-4-Hydroxy-2,3,4,5-tetrahydrodipicolinate + NADPH + H+ (R04199, EC 1.17.1.8). Catalysed by 4-hydroxy-tetrahydrodipicolinate reductase: EHF36_04745.
5) 2,3,4,5-Tetrahydrodipicolinate <=> N-Succinyl-2-L-amino-6-oxoheptanedioate. Succinyl-CoA + 2,3,4,5-Tetrahydrodipicolinate + H2O <=> CoA + N-Succinyl-2-L-amino-6-oxoheptanedioate (R04365, EC 2.3.1.117). Catalysed by 2,3,4,5-tetrahydropyridine-2,6-dicarboxylate N-succinyltransferase: dapD (EHF36_07670).
6) N-Succinyl-2-L-amino-6-oxoheptanedioate <=> N-Succinyl-LL-2,6-diaminoheptanedioate. N-Succinyl-LL-2,6-diaminoheptanedioate + 2-Oxoglutarate <=> N-Succinyl-2-L-amino-6-oxoheptanedioate + L-Glutamate (R04475, EC 2.6.1.17). Catalysed by acetylornithine/N-succinyldiaminopimelate aminotransferase: EHF36_00450; N-succinyldiaminopimelate aminotransferase: EHF36_07675.
7) N-Succinyl-LL-2,6-diaminoheptanedioate <=> LL-2,6-Diaminoheptanedioate. N-Succinyl-LL-2,6-diaminoheptanedioate + H2O <=> Succinate + LL-2,6-Diaminoheptanedioate (R02734, EC 3.5.1.18). Catalysed by succinyl-diaminopimelate desuccinylase: EHF36_07665.
8) LL-2,6-Diaminoheptanedioate <=> meso-2,6-Diaminoheptanedioate (R02735, EC 5.1.1.7). Catalysed by diaminopimelate epimerase: EHF36_15725.
9) meso-2,6-Diaminoheptanedioate <=> L-Lysine. meso-2,6-Diaminoheptanedioate <=> L-Lysine + CO2 (R00451, EC 4.1.1.20). Catalysed by diaminopimelate decarboxylase: lysA (EHF36_16160).

Heme biosynthesis, plants and bacteria, glutamate => heme (module M00121, complete in this genome)
1) L-Glutamate <=> L-Glutamyl-tRNA(Glu). tRNA(Glu) + L-Glutamate + ATP <=> L-Glutamyl-tRNA(Glu) + Diphosphate + AMP (R05578, EC 6.1.1.17). Catalysed by glutamyl-tRNA synthetase: EHF36_00980.
2) L-Glutamyl-tRNA(Glu) <=> (S)-4-Amino-5-oxopentanoate. L-Glutamyl-tRNA(Glu) + NADPH + H+ <=> (S)-4-Amino-5-oxopentanoate + tRNA(Glu) + NADP+ (R04109, EC 1.2.1.70). Catalysed by glutamyl-tRNA reductase: EHF36_00705.
3) (S)-4-Amino-5-oxopentanoate <=> 5-Aminolevulinate. 5-Aminolevulinate <=> (S)-4-Amino-5-oxopentanoate (R02272, EC 5.4.3.8). Catalysed by glutamate-1-semialdehyde 2,1-aminomutase: hemL (EHF36_00865).
4) 5-Aminolevulinate <=> Porphobilinogen. 2 5-Aminolevulinate <=> Porphobilinogen + 2 H2O (R00036, EC 4.2.1.24). Catalysed by porphobilinogen synthase: hemB (EHF36_16195).
5) Porphobilinogen <=> Hydroxymethylbilane. 4 Porphobilinogen + H2O <=> Hydroxymethylbilane + 4 Ammonia (R00084, EC 2.5.1.61). Catalysed by hydroxymethylbilane synthase: EHF36_05505.
6) Hydroxymethylbilane <=> Uroporphyrinogen III. Hydroxymethylbilane <=> Uroporphyrinogen III + H2O (R03165, EC 4.2.1.75). Catalysed by uroporphyrinogen-III synthase: EHF36_05510.
7) Uroporphyrinogen III <=> Coproporphyrinogen III. Uroporphyrinogen III <=> Coproporphyrinogen III + 4 CO2 (R03197, EC 4.1.1.37). Catalysed by uroporphyrinogen decarboxylase: EHF36_01570.
8) Coproporphyrinogen III <=> Protoporphyrinogen IX. Coproporphyrinogen III + Oxygen <=> Protoporphyrinogen IX + 2 CO2 + 2 H2O (R03220, EC 1.3.3.3). Catalysed by coproporphyrinogen III oxidase: EHF36_04990.
9) Protoporphyrinogen IX <=> Protoporphyrin. Protoporphyrinogen IX + 3 Quinone <=> Protoporphyrin + 3 Hydroquinone (R09489, EC 1.3.5.3). Catalysed by menaquinone-dependent protoporphyrinogen oxidase: EHF36_14740.
10) Protoporphyrin <=> Heme. Protoporphyrin + Fe2+ <=> Heme + 2 H+ (R00310, EC 4.98.1.1). Catalysed by protoporphyrin/coproporphyrin ferrochelatase: EHF36_04770.

Histidine biosynthesis, PRPP => histidine (module M00026, complete in this genome)
1) 5-Phospho-alpha-D-ribose 1-diphosphate <=> 1-(5-Phospho-D-ribosyl)-ATP. 1-(5-Phospho-D-ribosyl)-ATP + Diphosphate <=> ATP + 5-Phospho-alpha-D-ribose 1-diphosphate (R01071, EC 2.4.2.17). Catalysed by ATP phosphoribosyltransferase: EHF36_16750; ATP phosphoribosyltransferase regulatory subunit: EHF36_10565.
2) 1-(5-Phospho-D-ribosyl)-ATP <=> Phosphoribosyl-AMP. 1-(5-Phospho-D-ribosyl)-ATP + H2O <=> Phosphoribosyl-AMP + Diphosphate (R04035, EC 3.6.1.31). Catalysed by phosphoribosyl-ATP pyrophosphohydrolase: EHF36_16790.
3) Phosphoribosyl-AMP <=> 5-(5-Phospho-D-ribosylaminoformimino)-1-(5-phosphoribosyl)-imidazole-4-carboxamide. Phosphoribosyl-AMP + H2O <=> 5-(5-Phospho-D-ribosylaminoformimino)-1-(5-phosphoribosyl)-imidazole-4-carboxamide (R04037, EC 3.5.4.19). Catalysed by phosphoribosyl-AMP cyclohydrolase: hisI (EHF36_16785).
